A KEGG organism pathway
Organism: Desulfocapsa sulfexigens (Prokaryotes > Bacteria > Thermodesulfobacteriota > Desulfocapsa) (part 1 of 2)
The steps and any description are KEGG's general ones. This genome's genes are matched to them by orthology.

[Reaction sequence 1]
(1) beta-D-Glucose 6-phosphate <=> D-Glucono-1,5-lactone 6-phosphate. beta-D-Glucose 6-phosphate + NADP+ <=> D-Glucono-1,5-lactone 6-phosphate + NADPH + H+ (R02736, EC 1.1.1.363, 1.1.1.49). Catalysed by glucose-6-phosphate 1-dehydrogenase: UWK_00317. Alternatively: beta-D-Glucose 6-phosphate + NAD+ <=> D-Glucono-1,5-lactone 6-phosphate + NADH + H+ (R10907, EC 1.1.1.363). Catalysed by glucose-6-phosphate 1-dehydrogenase: UWK_00317.
(2) D-Glucono-1,5-lactone 6-phosphate <=> 6-Phospho-D-gluconate. D-Glucono-1,5-lactone 6-phosphate + H2O <=> 6-Phospho-D-gluconate (R02035, EC 3.1.1.31). Catalysed by 6-phosphogluconolactonase: UWK_00312.
(3) 6-Phospho-D-gluconate <=> D-Ribulose 5-phosphate. 6-Phospho-D-gluconate + NADP+ <=> D-Ribulose 5-phosphate + CO2 + NADPH + H+ (R01528, EC 1.1.1.44). Catalysed by 6-phosphogluconate dehydrogenase: UWK_01344. Alternatively: 6-Phospho-D-gluconate + NAD+ <=> D-Ribulose 5-phosphate + CO2 + NADH + H+ (R10221, EC 1.1.1.343). Catalysed by 6-phosphogluconate dehydrogenase: UWK_01344.
(4) D-Ribulose 5-phosphate <=> D-Xylulose 5-phosphate (R01529, EC 5.1.3.1). Catalysed by ribulose-phosphate 3-epimerase: UWK_01631.
(5) From the product of step 3: D-Ribulose 5-phosphate <=> D-Ribose 5-phosphate. D-Ribose 5-phosphate <=> D-Ribulose 5-phosphate (R01056, EC 5.3.1.6). Catalysed by ribose 5-phosphate isomerase B: UWK_02572.
(6) D-Ribose 5-phosphate + D-Xylulose 5-phosphate <=> Sedoheptulose 7-phosphate + D-Glyceraldehyde 3-phosphate. Sedoheptulose 7-phosphate + D-Glyceraldehyde 3-phosphate <=> D-Ribose 5-phosphate + D-Xylulose 5-phosphate (R01641, EC 2.2.1.1). Catalysed by transketolase: UWK_02797.
(7) Sedoheptulose 7-phosphate + D-Glyceraldehyde 3-phosphate <=> D-Erythrose 4-phosphate + D-Fructose 6-phosphate (R08575, EC 2.2.1.2). Catalysed by transaldolase: UWK_00673.
(8) D-Erythrose 4-phosphate + D-Xylulose 5-phosphate <=> D-Fructose 6-phosphate + D-Glyceraldehyde 3-phosphate. D-Fructose 6-phosphate + D-Glyceraldehyde 3-phosphate <=> D-Erythrose 4-phosphate + D-Xylulose 5-phosphate (R01067, EC 2.2.1.1). Catalysed by transketolase: UWK_02797.
(9) D-Fructose 6-phosphate <=> alpha-D-Glucose 6-phosphate. alpha-D-Glucose 6-phosphate <=> D-Fructose 6-phosphate (R13199, EC 5.3.1.9). Catalysed by glucose-6-phosphate isomerase: UWK_01632.
(10) alpha-D-Glucose 6-phosphate <=> beta-D-Glucose 6-phosphate (R02739, EC 5.1.3.15, 5.3.1.9). Catalysed by glucose-6-phosphate 1-epimerase: UWK_00315; glucose-6-phosphate isomerase: UWK_01632.

[Reaction sequence 2]
(1) L-Aspartate <=> 4-Phospho-L-aspartate. ATP + L-Aspartate <=> ADP + 4-Phospho-L-aspartate (R00480, EC 2.7.2.4). Catalysed by aspartate kinase: UWK_01024, UWK_02886.
(2) 4-Phospho-L-aspartate <=> L-Aspartate 4-semialdehyde. L-Aspartate 4-semialdehyde + Orthophosphate + NADP+ <=> 4-Phospho-L-aspartate + NADPH + H+ (R02291, EC 1.2.1.11). Catalysed by aspartate-semialdehyde dehydrogenase: UWK_02590.
(3) L-Aspartate 4-semialdehyde <=> L-2,4-Diaminobutanoate. L-Glutamate + L-Aspartate 4-semialdehyde <=> 2-Oxoglutarate + L-2,4-Diaminobutanoate (R06977, EC 2.6.1.76). Catalysed by diaminobutyrate-2-oxoglutarate transaminase: UWK_01026.
(4) L-2,4-Diaminobutanoate <=> N(gamma)-Acetyldiaminobutyrate. L-2,4-Diaminobutanoate + Acetyl-CoA <=> N(gamma)-Acetyldiaminobutyrate + CoA (R06978, EC 2.3.1.178). Catalysed by L-2,4-diaminobutyric acid acetyltransferase: UWK_01027.
(5) N(gamma)-Acetyldiaminobutyrate <=> Ectoine. N(gamma)-Acetyldiaminobutyrate <=> H2O + Ectoine (R06979, EC 4.2.1.108). Catalysed by L-ectoine synthase: UWK_01025.

[Reaction sequence 3]
(1) beta-D-Glucose 6-phosphate <=> D-Glucono-1,5-lactone 6-phosphate. Reaction R02736 (UWK_00317), as in step 1 of reaction sequence 1.
(2) D-Glucono-1,5-lactone 6-phosphate <=> 6-Phospho-D-gluconate. Reaction R02035 (UWK_00312), as in step 2 of reaction sequence 1.
(3) 6-Phospho-D-gluconate <=> 2-Dehydro-3-deoxy-6-phospho-D-gluconate. 6-Phospho-D-gluconate <=> 2-Dehydro-3-deoxy-6-phospho-D-gluconate + H2O (R02036, EC 4.2.1.12). Catalysed by phosphogluconate dehydratase: UWK_00313.
(4) 2-Dehydro-3-deoxy-6-phospho-D-gluconate <=> D-Glyceraldehyde 3-phosphate + Pyruvate (R05605, EC 4.1.2.14). Catalysed by 2-dehydro-3-deoxyphosphogluconate aldolase / (4S)-4-hydroxy-2-oxoglutarate aldolase: UWK_00314.

[Reaction sequence 4]
(1) Sulfate <=> Adenylyl sulfate. ATP + Sulfate <=> Diphosphate + Adenylyl sulfate (R00529, EC 2.7.7.4). Catalysed by sulfate adenylyltransferase: UWK_02284.
(2) Adenylyl sulfate <=> Sulfite. AMP + Sulfite + FAD <=> Adenylyl sulfate + FADH2 (R08553, EC 1.8.99.2). Catalysed by adenylylsulfate reductase, subunit A: UWK_02024; adenylylsulfate reductase, subunit B: UWK_02023.
(3) Sulfite <=> Protein-trisulfide. Protein-trisulfide + NAD+ + 3 H2O <=> Protein dithiol + Sulfite + NADH + H+ (R00861, EC 1.8.1.22). Catalysed by dissimilatory sulfite reductase alpha subunit: UWK_01633; dissimilatory sulfite reductase beta subunit: UWK_01634.
(4) Protein-trisulfide <=> Hydrogen sulfide. Hydrogen sulfide + Protein dithiol + 2 p-Benzoquinone <=> Protein-trisulfide + 2 Hydroquinone (R13227, EC 1.8.5.10). Catalysed by [DsrC]-trisulfide reductase subunit M: UWK_00242; [DsrC]-trisulfide reductase subunit K: UWK_00241; [DsrC]-trisulfide reductase subunit O: UWK_00239; [DsrC]-trisulfide reductase subunit P: UWK_00238.

[Reaction sequence 5]
(1) Acetyl-CoA <=> Acetyl phosphate. Acetyl-CoA + Orthophosphate <=> CoA + Acetyl phosphate (R00230, EC 2.3.1.8). Catalysed by phosphate acetyltransferase: UWK_00511.
(2) Acetyl phosphate <=> Acetate. ATP + Acetate <=> ADP + Acetyl phosphate (R00315, EC 2.7.2.1). Catalysed by acetate kinase: UWK_00319.

[Reaction sequence 6]
(1) Phosphoenolpyruvate + CO2 <=> Oxaloacetate. Orthophosphate + Oxaloacetate <=> H2O + Phosphoenolpyruvate + CO2 (R00345, EC 4.1.1.31). Catalysed by phosphoenolpyruvate carboxylase: UWK_00606.
(2) Oxaloacetate <=> (S)-Malate. (S)-Malate + NAD+ <=> Oxaloacetate + NADH + H+ (R00342, EC 1.1.1.37). Catalysed by malate dehydrogenase: UWK_03173.

[Reaction sequence 7 (genes listed for only part of it)]
(1) Acetyl-CoA <=> Pyruvate. 2 Reduced ferredoxin + Acetyl-CoA + CO2 + 2 H+ <=> 2 Oxidized ferredoxin + Pyruvate + CoA (R01196, EC 1.2.7.1, 1.2.7.11). Catalysed by 2-oxoglutarate/2-oxoacid ferredoxin oxidoreductase subunit alpha: UWK_02896; 2-oxoglutarate/2-oxoacid ferredoxin oxidoreductase subunit beta: UWK_02895; pyruvate-ferredoxin/flavodoxin oxidoreductase: UWK_03058, UWK_03471. Alternatively: Pyruvate + CoA + Oxidized flavodoxin <=> Acetyl-CoA + CO2 + Reduced flavodoxin (R10866, EC 1.2.8.1). Catalysed by pyruvate-ferredoxin/flavodoxin oxidoreductase: UWK_03058, UWK_03471.
(2) Pyruvate <=> Phosphoenolpyruvate. ATP + Pyruvate + H2O <=> AMP + Phosphoenolpyruvate + Orthophosphate (R00199, EC 2.7.9.2). Catalysed by pyruvate, water dikinase: UWK_00627, UWK_02355, UWK_02650. Alternatively: ATP + Pyruvate + Orthophosphate <=> AMP + Phosphoenolpyruvate + Diphosphate (R00206, EC 2.7.9.1). Catalysed by pyruvate, orthophosphate dikinase: UWK_01688.
(3) Phosphoenolpyruvate <=> Oxaloacetate. Reaction R00345 (UWK_00606), as in step 1 of reaction sequence 6.
* Alternative to steps 2-3: Pyruvate <=> Oxaloacetate. ATP + Pyruvate + HCO3- <=> ADP + Orthophosphate + Oxaloacetate (R00344, EC 6.4.1.1). Catalysed by pyruvate carboxylase: UWK_02898; pyruvate carboxylase subunit A: UWK_02897.
(4) Oxaloacetate <=> (S)-Malate. Reaction R00342 (UWK_03173), as in step 2 of reaction sequence 6.
(5) (S)-Malate <=> Fumarate. (S)-Malate <=> Fumarate + H2O (R01082, EC 4.2.1.2). Catalysed by fumarate hydratase, class I: UWK_00379.
(6) Fumarate <=> Succinate. Quinone + Succinate <=> Hydroquinone + Fumarate (R02164, EC 1.3.5.1). Catalysed by succinate dehydrogenase flavoprotein subunit: UWK_03266; succinate dehydrogenase iron-sulfur subunit: UWK_03267; succinate dehydrogenase cytochrome b subunit: UWK_03265.
(7) Succinate <=> Succinyl-CoA. ATP + Succinate + CoA <=> ADP + Orthophosphate + Succinyl-CoA (R00405, EC 6.2.1.5). Catalysed by succinyl-CoA synthetase alpha subunit: UWK_01582; succinyl-CoA synthetase beta subunit: UWK_01584.
(8) Succinyl-CoA <=> 2-Oxoglutarate. 2 Reduced ferredoxin + Succinyl-CoA + CO2 + 2 H+ <=> 2 Oxidized ferredoxin + 2-Oxoglutarate + CoA (R01197, EC 1.2.7.11, 1.2.7.3). Catalysed by 2-oxoglutarate/2-oxoacid ferredoxin oxidoreductase subunit alpha: UWK_02896; 2-oxoglutarate/2-oxoacid ferredoxin oxidoreductase subunit beta: UWK_02895; 2-oxoglutarate ferredoxin oxidoreductase subunit gamma: UWK_02894.
(9) 2-Oxoglutarate <=> Isocitrate. Isocitrate + NADP+ <=> 2-Oxoglutarate + CO2 + NADPH + H+ (R00267, EC 1.1.1.42). Catalysed by isocitrate dehydrogenase: UWK_01609.
(10) Isocitrate <=> cis-Aconitate. Isocitrate <=> cis-Aconitate + H2O (R01900, EC 4.2.1.3). Catalysed by aconitate hydratase: UWK_01506, UWK_02745.
(11) cis-Aconitate <=> Citrate. Citrate <=> cis-Aconitate + H2O (R01325, EC 4.2.1.3). Catalysed by aconitate hydratase: UWK_01506, UWK_02745.
(12) Citrate <=> (3S)-Citryl-CoA. Reaction R01322. No gene is listed for this step.
(13) (3S)-Citryl-CoA <=> Oxaloacetate + Acetyl-CoA. Reaction R00354. No gene is listed for this step.

[Reaction sequence 8 (genes listed for only part of it)]
(1) CO2 + D-Ribulose 1,5-bisphosphate <=> 3-Phospho-D-glycerate. Reaction R00024. No gene is listed for this step.
(2) 3-Phospho-D-glycerate <=> 3-Phospho-D-glyceroyl phosphate. ATP + 3-Phospho-D-glycerate <=> ADP + 3-Phospho-D-glyceroyl phosphate (R01512, EC 2.7.2.3). Catalysed by phosphoglycerate kinase: UWK_00787.
(3) 3-Phospho-D-glyceroyl phosphate <=> D-Glyceraldehyde 3-phosphate. D-Glyceraldehyde 3-phosphate + Orthophosphate + NAD+ <=> 3-Phospho-D-glyceroyl phosphate + NADH + H+ (R01061, EC 1.2.1.12). Catalysed by glyceraldehyde 3-phosphate dehydrogenase (phosphorylating): UWK_00789, UWK_01687.
(4) D-Glyceraldehyde 3-phosphate <=> Glycerone phosphate (R01015, EC 5.3.1.1). Catalysed by triosephosphate isomerase (TIM): UWK_00786, UWK_01623.
(5) D-Glyceraldehyde 3-phosphate + Glycerone phosphate <=> D-Fructose 1,6-bisphosphate. D-Fructose 1,6-bisphosphate <=> Glycerone phosphate + D-Glyceraldehyde 3-phosphate (R01068, EC 4.1.2.13). Catalysed by fructose-bisphosphate aldolase, class II: UWK_02512.
(6) D-Fructose 1,6-bisphosphate <=> D-Fructose 6-phosphate. D-Fructose 1,6-bisphosphate + H2O <=> D-Fructose 6-phosphate + Orthophosphate (R00762, EC 3.1.3.11). Catalysed by fructose-1,6-bisphosphatase III: UWK_03195.
(7) D-Fructose 6-phosphate + D-Glyceraldehyde 3-phosphate <=> D-Erythrose 4-phosphate + D-Xylulose 5-phosphate. Reaction R01067 (UWK_02797), as in step 8 of reaction sequence 1.
(8) D-Erythrose 4-phosphate + Glycerone phosphate <=> Sedoheptulose 1,7-bisphosphate. Sedoheptulose 1,7-bisphosphate <=> Glycerone phosphate + D-Erythrose 4-phosphate (R01829, EC 4.1.2.13). Catalysed by fructose-bisphosphate aldolase, class II: UWK_02512.
(9) From the product of step 7: D-Erythrose 4-phosphate + D-Fructose 6-phosphate <=> Sedoheptulose 7-phosphate + D-Glyceraldehyde 3-phosphate. Reaction R08575 (UWK_00673), as in step 7 of reaction sequence 1.
(10) From the product of step 8: Sedoheptulose 1,7-bisphosphate <=> Sedoheptulose 7-phosphate. Reaction R01845. No gene is listed for this step.
(11) Sedoheptulose 7-phosphate + D-Glyceraldehyde 3-phosphate <=> D-Ribose 5-phosphate + D-Xylulose 5-phosphate. Reaction R01641 (UWK_02797), as in step 6 of reaction sequence 1.
(12) D-Ribose 5-phosphate <=> D-Ribulose 5-phosphate. Reaction R01056 (UWK_02572), as in step 5 of reaction sequence 1.
(13) From the product of step 11: D-Xylulose 5-phosphate <=> D-Ribulose 5-phosphate. Reaction R01529 (UWK_01631), as in step 4 of reaction sequence 1.
(14) D-Ribulose 5-phosphate <=> D-Ribulose 1,5-bisphosphate. Reaction R01523. No gene is listed for this step.

[Reaction sequence 9 (genes listed for only part of it)]
(1) CO2 <=> CO. CO + H2O + 2 Oxidized ferredoxin <=> CO2 + 2 Reduced ferredoxin + 2 H+ (R07157, EC 1.2.7.4). Catalysed by anaerobic carbon-monoxide dehydrogenase catalytic subunit: UWK_01293, UWK_03164.
(2) From the substrate of step 1: CO2 <=> Formate. Reaction R00134 or R12754. No gene is listed for this step.
(3) Formate + Tetrahydrofolate <=> 10-Formyltetrahydrofolate. Tetrahydrofolate + Formate + ATP <=> ADP + Orthophosphate + 10-Formyltetrahydrofolate (R00943, EC 6.3.4.3). Catalysed by formate--tetrahydrofolate ligase: UWK_02360.
(4) 10-Formyltetrahydrofolate <=> 5,10-Methenyltetrahydrofolate. 5,10-Methenyltetrahydrofolate + H2O <=> 10-Formyltetrahydrofolate + H+ (R01655, EC 3.5.4.9). Catalysed by methylenetetrahydrofolate dehydrogenase (NADP+) / methenyltetrahydrofolate cyclohydrolase: UWK_03165.
(5) 5,10-Methenyltetrahydrofolate <=> 5,10-Methylenetetrahydrofolate. 5,10-Methylenetetrahydrofolate + NADP+ <=> 5,10-Methenyltetrahydrofolate + NADPH (R01220, EC 1.5.1.5). Catalysed by methylenetetrahydrofolate dehydrogenase (NADP+) / methenyltetrahydrofolate cyclohydrolase: UWK_03165.
(6) 5,10-Methylenetetrahydrofolate <=> 5-Methyltetrahydrofolate. 5-Methyltetrahydrofolate + NAD+ <=> 5,10-Methylenetetrahydrofolate + NADH + H+ (R07168, EC 1.5.1.54). Catalysed by methylenetetrahydrofolate reductase (NADH): UWK_02376, UWK_02926, UWK_03163.
(7) CO + 5-Methyltetrahydrofolate <=> Tetrahydrofolate + Acetyl-CoA. 5-Methyltetrahydrofolate + Co(I) corrinoid protein + H+ <=> Methyl-Co(III) corrinoid protein + Tetrahydrofolate (R02289, EC 2.1.1.258). Catalysed by 5-methyltetrahydrofolate corrinoid/iron sulfur protein methyltransferase: UWK_01140. Then: Acetyl-CoA + Co(I) corrinoid protein + H+ <=> CO + Methyl-Co(III) corrinoid protein + CoA (R08433, EC 2.3.1.169). Catalysed by acetyl-CoA synthase: UWK_03162. Alternatively: Tetrahydrofolate + Acetyl-CoA <=> 5-Methyltetrahydrofolate + CoA + CO (R10243, EC 2.1.1.258, 2.3.1.169). Catalysed by acetyl-CoA decarbonylase/synthase, CODH/ACS complex subunit gamma: UWK_03161; acetyl-CoA synthase: UWK_03162; 5-methyltetrahydrofolate corrinoid/iron sulfur protein methyltransferase: UWK_01140.

[Further reactions]
* Acetyl-CoA <=> Malonyl-CoA. ATP + Acetyl-CoA + HCO3- <=> ADP + Orthophosphate + Malonyl-CoA (R00742, EC 6.4.1.2). Catalysed by acetyl-CoA carboxylase, biotin carboxylase subunit: UWK_03061; acetyl-CoA carboxylase carboxyl transferase subunit alpha: UWK_00188.
* (S)-Methylmalonyl-CoA <=> (R)-Methylmalonyl-CoA. (R)-Methylmalonyl-CoA <=> (S)-Methylmalonyl-CoA (R02765, EC 5.1.99.1). Catalysed by methylmalonyl-CoA/ethylmalonyl-CoA epimerase: UWK_01577.
* (R)-Methylmalonyl-CoA <=> Succinyl-CoA (R00833, EC 5.4.99.2). Catalysed by methylmalonyl-CoA mutase, N-terminal domain: UWK_01578; methylmalonyl-CoA mutase, C-terminal domain: UWK_01580.
* 2-Hydroxymuconate <=> gamma-Oxalocrotonate (R03966, EC 5.3.2.6). Catalysed by 4-oxalocrotonate tautomerase: UWK_00275, UWK_00425.
* Acetaldehyde <=> Acetyl-CoA. Acetaldehyde + CoA + NAD+ <=> Acetyl-CoA + NADH + H+ (R00228, EC 1.2.1.10). Catalysed by acetaldehyde dehydrogenase / alcohol dehydrogenase: UWK_01179.
* 2-Hydroxy-5-methyl-cis,cis-muconate <=> 2-Oxo-5-methyl-cis-muconate (R05389, EC 5.3.2.6). Catalysed by 4-oxalocrotonate tautomerase: UWK_00275, UWK_00425.
* (2S)-Ethylmalonyl-CoA <=> (2R)-Ethylmalonyl-CoA (R09979, EC 5.1.99.1). Catalysed by methylmalonyl-CoA/ethylmalonyl-CoA epimerase: UWK_01577.
* Oxaloacetate + Acetyl-CoA <=> Citrate. Citrate + CoA <=> Acetyl-CoA + H2O + Oxaloacetate (R00351, EC 2.3.3.1, 2.3.3.5). Catalysed by citrate synthase: UWK_00579, UWK_01937.
* Isocitrate <=> Oxalosuccinate. Isocitrate + NADP+ <=> Oxalosuccinate + NADPH + H+ (R01899, EC 1.1.1.42). Catalysed by isocitrate dehydrogenase: UWK_01609.
* Oxalosuccinate <=> 2-Oxoglutarate. Oxalosuccinate <=> 2-Oxoglutarate + CO2 (R00268, EC 1.1.1.42). Catalysed by isocitrate dehydrogenase: UWK_01609.
* 2-Oxoglutarate <=> L-Glutamate. L-Glutamate + NADP+ + H2O <=> 2-Oxoglutarate + Ammonia + NADPH + H+ (R00248, EC 1.4.1.13, 1.4.1.4). Catalysed by glutamate dehydrogenase (NADP+): UWK_02177; glutamate synthase (NADPH) large chain: UWK_00032, UWK_00204; glutamate synthase (NADPH) small chain: UWK_00205, UWK_01709.
* 5-Oxopentanoate <=> Glutarate. 5-Oxopentanoate + NAD+ + H2O <=> Glutarate + NADH + H+ (R02401, EC 1.2.1.20). Catalysed by succinate-semialdehyde dehydrogenase / glutarate-semialdehyde dehydrogenase: UWK_03143.
* L-Lysine <=> D-Lysine (R00460, EC 5.1.1.10). Catalysed by amino-acid racemase: UWK_01477.
* Glycine <=> L-Serine. 5,10-Methylenetetrahydrofolate + Glycine + H2O <=> Tetrahydrofolate + L-Serine (R00945, EC 2.1.2.1). Catalysed by glycine hydroxymethyltransferase: UWK_02573.
* Hydroxypyruvate <=> D-Glycerate. D-Glycerate + NAD+ <=> Hydroxypyruvate + NADH + H+ (R01388, EC 1.1.1.81). Catalysed by glyoxylate/hydroxypyruvate reductase: UWK_03583.
* 2-Phospho-D-glycerate <=> Phosphoenolpyruvate. 2-Phospho-D-glycerate <=> Phosphoenolpyruvate + H2O (R00658, EC 4.2.1.11). Catalysed by enolase 1/2/3: UWK_01184.
* Phenylacetic acid <=> Phenylacetyl-CoA. ATP + Phenylacetic acid + CoA <=> AMP + Diphosphate + Phenylacetyl-CoA (R02539, EC 6.2.1.30). Catalysed by phenylacetate-CoA ligase: UWK_00087, UWK_00094.
* CO2 <=> Formylmethanofuran. Formylmethanofuran + 2 Oxidized ferredoxin + H2O <=> Methanofuran + 2 Reduced ferredoxin + CO2 + 2 H+ (R03015, EC 1.2.7.12). Catalysed by formylmethanofuran dehydrogenase subunit E: UWK_02749.
* Coenzyme M 7-mercaptoheptanoylthreonine-phosphate heterodisulfide <=> Coenzyme B + Coenzyme M. Coenzyme B + Coenzyme M + 2 Oxidized ferredoxin <=> Coenzyme M 7-mercaptoheptanoylthreonine-phosphate heterodisulfide + 2 Reduced ferredoxin + 2 H+ (R11931, EC 1.8.7.3). Catalysed by heterodisulfide reductase subunit A2: UWK_01043, UWK_03157; heterodisulfide reductase subunit C2: UWK_01755.
* Coenzyme M 7-mercaptoheptanoylthreonine-phosphate heterodisulfide <=> Coenzyme B + Coenzyme M. Coenzyme B + Coenzyme M + 2 Coenzyme F420 + 2 Reduced ferredoxin + 2 H+ <=> Coenzyme M 7-mercaptoheptanoylthreonine-phosphate heterodisulfide + 2 Reduced coenzyme F420 + 2 Oxidized ferredoxin (R11928, EC 1.8.98.4). Catalysed by heterodisulfide reductase subunit A2: UWK_01043, UWK_03157; heterodisulfide reductase subunit C2: UWK_01755.
* Coenzyme M 7-mercaptoheptanoylthreonine-phosphate heterodisulfide <=> Coenzyme B + Coenzyme M. Coenzyme B + Coenzyme M + 2 Reduced ferredoxin + 2 H+ <=> Coenzyme M 7-mercaptoheptanoylthreonine-phosphate heterodisulfide + 2 Oxidized ferredoxin + 2 Hydrogen (R11943, EC 1.8.98.5). Catalysed by heterodisulfide reductase subunit A2: UWK_01043, UWK_03157; heterodisulfide reductase subunit C2: UWK_01755; F420-non-reducing hydrogenase iron-sulfur subunit: UWK_01042, UWK_01756.
* Coenzyme M 7-mercaptoheptanoylthreonine-phosphate heterodisulfide <=> Coenzyme B + Coenzyme M. Coenzyme B + Coenzyme M + 2 Reduced ferredoxin + 2 CO2 + 2 H+ <=> Coenzyme M 7-mercaptoheptanoylthreonine-phosphate heterodisulfide + 2 Oxidized ferredoxin + 2 Formate (R11944, EC 1.8.98.6). Catalysed by heterodisulfide reductase subunit A2: UWK_01043, UWK_03157; heterodisulfide reductase subunit C2: UWK_01755; F420-non-reducing hydrogenase iron-sulfur subunit: UWK_01042, UWK_01756; formate dehydrogenase (coenzyme F420) alpha subunit: UWK_03159.
* Acetate <=> Acetyl-CoA. ATP + Acetate + CoA <=> AMP + Diphosphate + Acetyl-CoA (R00235, EC 6.2.1.1). Catalysed by acetyl-CoA synthetase: UWK_01695.
* Acetyl-CoA <=> 5-Methyl-5,6,7,8-tetrahydromethanopterin. Acetyl-CoA + 5,6,7,8-Tetrahydromethanopterin <=> CoA + 5-Methyl-5,6,7,8-tetrahydromethanopterin + CO (R09096). Catalysed by acetyl-CoA decarbonylase/synthase, CODH/ACS complex subunit gamma: UWK_03161.

Name of this pathway: Microbial metabolism in diverse environments - Desulfocapsa sulfexigens
KEGG pathway dsf01120
Class: Pathway map
